# Cardiolipin Biosynthesis CL(20:5(5Z,8Z,11Z,14Z,17Z)/18:1(9Z)/18:4(6Z,9Z,12Z,15Z)/16:0) (SMP0700253)

Organism: Rattus norvegicus
Category: Metabolite Pathway / Metabolic
Propagated by homology from SM

## Summary
Cardiolipin (CL) is an important component of the inner mitochondrial membrane where it constitutes about 20% of the total lipid composition. It is essential for the optimal function of numerous enzymes that are involved in mitochondrial energy metabolism (Wikipedia). Cardiolipin biosynthesis occurs mainly in the mitochondria, but there also exists an alternative synthesis route for CDP-diacylglycerol that takes place in the endoplasmic reticulum. This second route may supplement this pathway. All membrane-localized enzymes are coloured dark green in the image. First, dihydroxyacetone phosphate (or glycerone phosphate) from glycolysis is used by the cytosolic enzyme glycerol-3-phosphate dehydrogenase [NAD(+)] to synthesize sn-glycerol 3-phosphate. Second, the mitochondrial outer membrane enzyme glycerol-3-phosphate acyltransferase esterifies an acyl-group to the sn-1 position of sn-glycerol 3-phosphate to form 1-acyl-sn-glycerol 3-phosphate (lysophosphatidic acid or LPA). Third, the enzyme 1-acyl-sn-glycerol-3-phosphate acyltransferase converts LPA into phosphatidic acid (PA or 1,2-diacyl-sn-glycerol 3-phosphate) by esterifying an acyl-group to the sn-2 position of the glycerol backbone. PA is then transferred to the inner mitochondrial membrane to continue cardiolipin synthesis. Fourth, magnesium-dependent phosphatidate cytidylyltransferase catalyzes the conversion of PA into CDP-diacylglycerol. Fifth, CDP-diacylglycerol--glycerol-3-phosphate 3-phosphatidyltransferase synthesizes phosphatidylglycerophosphate (PGP). Sixth, phosphatidylglycerophosphatase and protein-tyrosine phosphatase dephosphorylates PGP to form phosphatidylglycerol (PG). Last, cardiolipin synthase catalyzes the synthesis of cardiolipin by transferring a phosphatidyl group from a second CDP-diacylglycerol to PG. It requires a divalent metal cation cofactor.

## References
PMID 15057822, PMID 22673903, PMID 15489334, PMID 15632090